SRR9275136.asm1 (Gibbons-Lab/2021_microbiome_course_data): Methionine Metabolism
Organism: an organism or community that the file does not name
27 reactions and 16 genes.
The model file names no subsystems; reactions are grouped by the subsystem or pathway that their identifiers have in BiGG, VMH, KEGG or MetaCyc, so a group may be only a fragment of its pathway.

1. Acireductone dioxygenase (ARD_1), EC 1.13.11.54
   1,2-Dihydroxy-5-(methylthio)pent-1-en-3-one + O2 => 4-Methylthio-2-oxobutanoate + Formate + H+  (cytosol)

2. Methionine transaminase (ARAT), EC 2.6.1.5, 2.6.1.57
   4-Methylthio-2-oxobutanoate + L-Glutamate <=> 2-Oxoglutarate + H+ + L-Methionine  (cytosol)
   Genes: k141_46_257

3. Methionine adenosyltransferase (METAT), EC 2.5.1.6
   ATP + H2O + L-Methionine => S-Adenosyl-L-methionine + Phosphate + Diphosphate  (cytosol)
   Genes: k141_47_308

4. Cytosine 5 methyltransferase (CYTOM), EC 2.1.1.37
   S-Adenosyl-L-methionine + Cytosine <=> 5-Methylcytosine + S-Adenosyl-L-homocysteine + H+  (cytosol)
   Genes: k141_47_672

5. S-adenosylhomocysteine nucleosidase (AHCYSNS), EC 3.2.2.9
   S-Adenosyl-L-homocysteine + H2O => Adenine + S-Ribosyl-L-homocysteine  (cytosol)
   Genes: k141_47_23 or k141_47_261

6. S-ribosylhomocysteine cleavage enzyme (RHCCE), EC 4.4.1.21
   S-Ribosyl-L-homocysteine => 4,5-dihydroxy-2,3-pentanedione + L-Homocysteine  (cytosol)
   Genes: k141_47_257

7. Cystathionine beta synthase (CYSTS), EC 4.2.1.22
   L-Homocysteine + L-Serine => L-Cystathionine + H2O  (cytosol)
   Genes: k141_47_254

8. Cystathionine g lyase (CYSTGL), EC 4.4.1.1
   L-Cystathionine + H2O => 2-Oxobutanoate + L-Cysteine + Ammonium  (cytosol)
   Genes: k141_47_168 or k141_47_255 or k141_47_273

9. Metb1 (rev) (METB1), EC 2.5.1.48
   O Acetyl L homoserine + L-Cysteine <=> Acetate + L-Cystathionine + H+  (cytosol)
   Genes: k141_47_255 or k141_47_273

10. HCYSS2
   Acetate + H+ + L-Homocysteine + Sulfite + Oxidized thioredoxin => O Acetyl L homoserine + Reduced thioredoxin + Thiosulfate  (cytosol)
   Genes: k141_47_372

11. O acetylhomoserine  thiol  lyase (AHSERL), EC 2.5.1.49
   O Acetyl L homoserine + Methanethiol => Acetate + H+ + L-Methionine  (cytosol)
   Genes: k141_47_372 or (k141_47_168 and k141_47_254)

12. Methionine g lyase (METGL), EC 4.4.1.11
   H2O + L-Methionine => 2-Oxobutanoate + Methanethiol + Ammonium  (cytosol)
   Genes: k141_47_255 or k141_47_273 or k141_47_372

13. MS_1
   L-Homocysteine + 5 Methyltetrahydropteroyltri L glutamate C25H36N8O12 <=> Tetrahydropteroyltri L glutamate C24H34N8O12 + L-Methionine  (cytosol)
   Genes: k141_28_6

14. O acetylhomoserine  thiol  lyase (AHSERL2), EC 2.5.1.49
   O Acetyl L homoserine + Hydrogen sulfide => Acetate + H+ + L-Homocysteine  (cytosol)
   Genes: k141_47_168 or k141_47_255 or k141_47_372

15. Homocysteine S-methyltransferase (HCYSMT), EC 2.1.1.10
   S-Adenosyl-L-methionine + L-Homocysteine => S-Adenosyl-L-homocysteine + H+ + L-Methionine  (cytosol)
   Genes: k141_36_137

16. Homocysteine Methyltransferase (HCYSMT2), EC 2.1.1.10
   L-Homocysteine + S-Methyl-L-methionine => H+ + 2 L-Methionine  (cytosol)

17. Methionine synthase (METS), EC 2.1.1.13
   5-Methyltetrahydrofolate + L-Homocysteine => H+ + L-Methionine + 5,6,7,8-Tetrahydrofolate  (cytosol)
   Genes: k141_47_608

18. 5 methyltetrahydropteroyltriglutamate homocysteine S methyltransferase (MHPGLUT), EC 2.1.1.14
   L-Homocysteine + 5 Methyltetrahydropteroyltri L glutamate C25H36N8O12 => Tetrahydropteroyltri L glutamate C24H34N8O12 + L-Methionine  (cytosol)
   Genes: k141_47_608

19. O succinylhomoserine lyase  H2S (SHSL2), EC 2.5.1.-, 2.5.1.48
   Hydrogen sulfide + O-Succinyl-L-homoserine <=> L-Homocysteine + Succinate + H+  (cytosol)
   Genes: k141_47_273 or k141_47_372

20. O-succinylhomoserine lyase (H2S) (SHSL2r), EC 2.5.1.-, 2.5.1.48
   Hydrogen sulfide + O-Succinyl-L-homoserine <=> H+ + L-Homocysteine + Succinate  (cytosol)
   Genes: k141_47_255 or k141_47_372

21. L-methionine-S-oxide reductase (METSOXR1), EC 1.8.4.13, 1.8.4.14
   L-Methionine Sulfoxide + Reduced thioredoxin => H2O + L-Methionine + Oxidized thioredoxin  (cytosol)

22. L-methionine-R-sulfoxide reductase (METSOXR2), EC 1.8.4.14
   L-methionine-R-sulfoxide + Reduced thioredoxin => H2O + L-Methionine + Oxidized thioredoxin  (cytosol)

23. Cystathionine b-lyase (CYSTL), EC 4.4.1.8
   L-Cystathionine + H2O => L-Homocysteine + Ammonium + Pyruvate  (cytosol)
   Genes: k141_47_255 or k141_47_273 or k141_47_422

24. O-succinylhomoserine lyase (L-cysteine) (SHSL1), EC 2.5.1.48
   L-Cysteine + O-Succinyl-L-homoserine => L-Cystathionine + H+ + Succinate  (cytosol)
   Genes: k141_47_168 or k141_47_255 or k141_47_273 or k141_47_372

25. Homoserine O trans acetylase (HSERTA), EC 2.3.1.31
   Acetyl-CoA + L-Homoserine => O Acetyl L homoserine + Coenzyme A  (cytosol)
   Genes: k141_41_53 or k141_47_372

26. Homoserine O-succinyltransferase (HSST), EC 2.3.1.46
   L-Homoserine + Succinyl-CoA => Coenzyme A + O-Succinyl-L-homoserine  (cytosol)
   Genes: k141_41_53

27. O succinylhomoserine lyase  elimination   reversible (SHSL4r), EC 2.5.1.48, 4.2.99.9
   H2O + O-Succinyl-L-homoserine => 2-Oxobutanoate + H+ + Ammonium + Succinate  (cytosol)
   Genes: k141_47_255 or k141_47_273

Genes: k141_47_23, k141_47_261, k141_47_372, k141_47_168, k141_47_254, k141_47_255, k141_46_257, k141_47_273, k141_47_422, k141_47_672, k141_36_137, k141_41_53, k141_47_308, k141_47_608, k141_28_6, k141_47_257